77635.0 (lanl/friendlyNets): Butanoate metabolism
Organism: Bifidobacterium subtile
3 reactions and 6 genes.
The model file names no subsystems; reactions are grouped by the subsystem or pathway that their identifiers have in BiGG, VMH, KEGG or MetaCyc, so a group may be only a fragment of its pathway.

1. Acetoacetate:CoA ligase (AMP-forming), EC 6.2.1.16
   ATP + CoA + Acetoacetate -> PPi + AMP + H+ + Acetoacetyl-CoA  (cytosol)
   Genes: QOL37553.1 or QOL35550.1 or QOL37261.1 or QOL37539.1

2. (R,R)-Butane-2,3-diol:NAD+ oxidoreductase, EC 1.1.1.4
   BDOH + NAD <-> (-)-acetoin + NADH + H+  (cytosol)
   Genes: QOL35838.1

3. (S)-2-Hydroxy-2-methyl-3-oxobutanoate carboxy-lyase, EC 4.1.1.5
   (2S)-2-hydroxy-2-methyl-3-oxobutanoate + H+ -> CO2 + (-)-acetoin  (cytosol)
   Genes: QOL35785.1

Genes: QOL37553.1, QOL35550.1, QOL37261.1, QOL37539.1, QOL35838.1, QOL35785.1